Membrane Lipid Metabolism in an organism or community that the file does not name
Subsystem of EcuniculiEC2 (maureencarey/paradigm), a genome-scale metabolic model of an organism or community that the file does not name. It holds 11 reactions and 1 gene.
The model file names no subsystems; reactions are grouped by the subsystem or pathway that their identifiers have in BiGG, VMH, KEGG or MetaCyc, so a group may be only a fragment of its pathway.

1. Acetyl-CoA acyltransferase (hexadecanoyl-CoA), (r)
   3-Oxooctadecanoyl-CoA + Coenzyme A => Acetyl-CoA + Palmitoyl-CoA (n-C16:0CoA)  (cytosol)
   Genes: AEWQ_060870-t26_1-p1
   Rhea 35281, 35280; MetaNetX MNXR95204

2. Acetyl-CoA C-acyltransferase (butanoyl-CoA) (r), EC 2.3.1.16, 2.3.1.9
   Acetyl-CoA + Butanoyl-CoA => 3-Oxohexanoyl-CoA + Coenzyme A  (cytosol)
   Genes: AEWQ_060870-t26_1-p1
   Rhea 31113, 31112; KEGG R01177; MetaNetX MNXR95196

3. Acetyl-CoA C-acyltransferase (hexanoyl-CoA) (r), EC 2.3.1.9
   Acetyl-CoA + Hexanoyl-CoA (n-C6:0CoA) => 3-Oxooctanoyl-CoA + Coenzyme A  (cytosol)
   Genes: AEWQ_060870-t26_1-p1
   MetaNetX MNXR95197

4. Acetyl-CoA C-acyltransferase (3-oxovaleryl-CoA)
   Acetyl-CoA + Propanoyl-CoA => 3-Ocopentanoyl-CoA + Coenzyme A  (cytosol)
   Genes: AEWQ_060870-t26_1-p1
   MetaNetX MNXR105195

5. Acetyl-CoA C-acetyltransferase, EC 2.3.1.9
   2 Acetyl-CoA => Acetoacetyl-CoA + Coenzyme A  (cytosol)
   Genes: AEWQ_060870-t26_1-p1
   Rhea 21038, 21037; KEGG R00238; MetaNetX MNXR95194

6. 3-ketoacyl-CoA thiolase, EC 2.3.1.9
   Acetoacetyl-CoA + Coenzyme A => 2 Acetyl-CoA  (cytosol)
   Genes: AEWQ_060870-t26_1-p1
   Rhea 21038, 21037; KEGG R00238; MetaNetX MNXR95194

7. Acetyl-CoA C-acyltransferase (octanoyl-CoA) (r), EC 2.3.1.16, 2.3.1.9
   Acetyl-CoA + Octanoyl-CoA (n-C8:0CoA) => 3-Oxodecanoyl-CoA + Coenzyme A  (cytosol)
   Genes: AEWQ_060870-t26_1-p1
   Rhea 31087, 31089; KEGG R03778; MetaNetX MNXR95198

8. Acetyl-CoA C-acyltransferase (decanoyl-CoA) (r), EC 2.3.1.9
   Acetyl-CoA + Decanoyl-CoA (n-C10:0CoA) => 3-Oxododecanoyl-CoA + Coenzyme A  (cytosol)
   Genes: AEWQ_060870-t26_1-p1
   MetaNetX MNXR95199

9. Acetyl-CoA C-acyltransferase (dodecanoyl-CoA) (r), EC 2.3.1.16, 2.3.1.9
   Acetyl-CoA + Dodecanoyl-CoA (n-C12:0CoA) => 3-Oxotetradecanoyl-CoA + Coenzyme A  (cytosol)
   Genes: AEWQ_060870-t26_1-p1
   Rhea 31093, 31091; KEGG R03858; MetaNetX MNXR95201

10. Acetyl-CoA C-acyltransferase (tetradecanoyl-CoA) (r), EC 2.3.1.16, 2.3.1.155, 2.3.1.9
   Acetyl-CoA + Tetradecanoyl-CoA (n-C14:0CoA) => 3-Oxohexadecanoyl-CoA + Coenzyme A  (cytosol)
   Genes: AEWQ_060870-t26_1-p1
   Rhea 18164, 18161; KEGG R03991; MetaNetX MNXR95203

11. Acetyl-CoA carboxylase, EC 6.4.1.2
   Acetyl-CoA + ATP + Bicarbonate => ADP + H+ + Malonyl CoA C24H33N7O19P3S + Phosphate  (cytosol)
   Rhea 11309, 11310; KEGG R00742; MetaNetX MNXR95219